L-methionine degradation II in an organism or community that the file does not name
Subsystem of GCA_030296915.1 (dienerlab/2026_strain_course), a genome-scale metabolic model of an organism or community that the file does not name. It holds 5 reactions and 4 genes.

reaction | equation | compartment | EC | gene rule | PMID
L-methionine methanethiol-lyase (deaminating;2-oxobutanoate-forming) | H2O + L-Methionine → NH3 + MTTL + 2-Oxobutyrate | cytosol | 4.4.1.11 | AP028031_1_1097 or AP028031_1_144 or AP028031_1_1539 | -
Selenomethionine methanethiol-lyase (deaminating) | H2O + Selenomethionine ⇌ NH3 + 2-Oxobutyrate + Methaneselenol | cytosol | 4.4.1.1 | AP028031_1_1097 or AP028031_1_1370 or AP028031_1_144 or AP028031_1_1539 | -
L-methionine methanethiol-lyase | L-Methionine ⇌ MTTL + 2-Aminobut-2-enoate | cytosol | 4.4.1.11 | AP028031_1_1097 or AP028031_1_144 or AP028031_1_1539 | -
2-Aminobut-2-enoate aminohydrolase (spontaneous) | H2O + 2-Aminobut-2-enoate → NH3 + 2-Oxobutyrate | cytosol | 4.4.1.1 | AP028031_1_1097 or AP028031_1_1370 or AP028031_1_144 or AP028031_1_1539 | -
2-iminopropanoate deaminase | H2O + 2-iminiopropanoate → Pyruvate + NH3 | cytosol | 3.5.99.10 | - | -